Transport, Outer Membrane Porin in Escherichia coli str. K-12 substr. MG1655 (part 3 of 3)
Subsystem of eciML1515_batch (ecModels, model), a genome-scale metabolic model of Escherichia coli str. K-12 substr. MG1655. It holds 550 reactions and 9 genes.
The model file names no subsystems; reactions are grouped by the subsystem or pathway that their identifiers have in BiGG, VMH, KEGG or MetaCyc, so a group may be only a fragment of its pathway.

369. Acetoacetate transport via diffusion (extracellular to periplasm) (ACACtex)
   Acetoacetate [extracellular space] → Acetoacetate [periplasm]
   Genes: phoE or ompF or ompN or ompC

370. Acetoacetate transport via diffusion (extracellular to periplasm) (reversible) (ACACtex_REV)
   Acetoacetate [periplasm] → Acetoacetate [extracellular space]
   Genes: phoE or ompF or ompN or ompC

371. Deoxyguanosine transport via diffusion (extracellular to periplasm) (DGSNtex)
   Deoxyguanosine [extracellular space] → Deoxyguanosine [periplasm]
   Genes: phoE or ompF or ompN or ompC

372. Deoxyguanosine transport via diffusion (extracellular to periplasm) (reversible) (DGSNtex_REV)
   Deoxyguanosine [periplasm] → Deoxyguanosine [extracellular space]
   Genes: phoE or ompF or ompN or ompC

373. H2s transport via diffusion (extracellular to periplasm) (H2Stex)
   Hydrogen sulfide [extracellular space] → Hydrogen sulfide [periplasm]
   Genes: ompN or ompC or phoE or ompF

374. H2s transport via diffusion (extracellular to periplasm) (reversible) (H2Stex_REV)
   Hydrogen sulfide [periplasm] → Hydrogen sulfide [extracellular space]
   Genes: ompN or ompC or phoE or ompF

375. Tyramine transport via diffusion (extracellular to periplasm) (TYMtex)
   Tyramine [extracellular space] → Tyramine [periplasm]
   Genes: phoE or ompF or ompN or ompC

376. Tyramine transport via diffusion (extracellular to periplasm) (reversible) (TYMtex_REV)
   Tyramine [periplasm] → Tyramine [extracellular space]
   Genes: phoE or ompF or ompN or ompC

377. DUMP transport via diffusion (extracellular to periplasm) (DUMPtex)
   DUMP [extracellular space] → DUMP [periplasm]
   Genes: phoE or ompF or ompN or ompC

378. DUMP transport via diffusion (extracellular to periplasm) (reversible) (DUMPtex_REV)
   DUMP [periplasm] → DUMP [extracellular space]
   Genes: phoE or ompF or ompN or ompC

379. XMP transport via diffusion (extracellular to periplasm) (XMPtex)
   Xanthosine 5'-phosphate [extracellular space] → Xanthosine 5'-phosphate [periplasm]
   Genes: phoE or ompF or ompN or ompC

380. XMP transport via diffusion (extracellular to periplasm) (reversible) (XMPtex_REV)
   Xanthosine 5'-phosphate [periplasm] → Xanthosine 5'-phosphate [extracellular space]
   Genes: phoE or ompF or ompN or ompC

381. LalaDgluMdap (tripeptide) transport via diffusion (extracellular to periplasm) (3PEPTtex)
   L-alanine-D-glutamate-meso-2,6-diaminoheptanedioate [extracellular space] → L-alanine-D-glutamate-meso-2,6-diaminoheptanedioate [periplasm]
   Genes: phoE or ompF or ompN or ompC

382. LalaDgluMdap (tripeptide) transport via diffusion (extracellular to periplasm) (reversible) (3PEPTtex_REV)
   L-alanine-D-glutamate-meso-2,6-diaminoheptanedioate [periplasm] → L-alanine-D-glutamate-meso-2,6-diaminoheptanedioate [extracellular space]
   Genes: phoE or ompF or ompN or ompC

383. GlcNAc-anhMurNAc transport via diffusion (extracellular to periplasm) (ANHGMtex)
   N-Acetyl-D-glucosamine(anhydrous)N-Acetylmuramic acid [extracellular space] → N-Acetyl-D-glucosamine(anhydrous)N-Acetylmuramic acid [periplasm]
   Genes: phoE or ompF or ompN or ompC

384. GlcNAc-anhMurNAc transport via diffusion (extracellular to periplasm) (reversible) (ANHGMtex_REV)
   N-Acetyl-D-glucosamine(anhydrous)N-Acetylmuramic acid [periplasm] → N-Acetyl-D-glucosamine(anhydrous)N-Acetylmuramic acid [extracellular space]
   Genes: phoE or ompF or ompN or ompC

385. Formaldehyde transport via diffusion (extracellular to periplasm) (FALDtex)
   Formaldehyde [extracellular space] → Formaldehyde [periplasm]
   Genes: phoE or ompF or ompN or ompC

386. Formaldehyde transport via diffusion (extracellular to periplasm) (reversible) (FALDtex_REV)
   Formaldehyde [periplasm] → Formaldehyde [extracellular space]
   Genes: phoE or ompF or ompN or ompC

387. Copper (Cu+2) transport via diffusion (extracellular to periplasm) (CU2tex)
   Copper [extracellular space] → Copper [periplasm]
   Genes: ompN or ompC or phoE or ompF

388. Copper (Cu+2) transport via diffusion (extracellular to periplasm) (reversible) (CU2tex_REV)
   Copper [periplasm] → Copper [extracellular space]
   Genes: ompN or ompC or phoE or ompF

389. Chloride (Cl-1) transport via diffusion (extracellular to periplasm) (CLtex)
   Chloride [extracellular space] → Chloride [periplasm]
   Genes: phoE or ompF or ompN or ompC

390. Chloride (Cl-1) transport via diffusion (extracellular to periplasm) (reversible) (CLtex_REV)
   Chloride [periplasm] → Chloride [extracellular space]
   Genes: phoE or ompF or ompN or ompC

391. D-cysteine transport via diffusion (extracellular to periplasm) (CYSDtex)
   D-Cysteine [extracellular space] → D-Cysteine [periplasm]
   Genes: phoE or ompF or ompN or ompC

392. D-cysteine transport via diffusion (extracellular to periplasm) (reversible) (CYSDtex_REV)
   D-Cysteine [periplasm] → D-Cysteine [extracellular space]
   Genes: phoE or ompF or ompN or ompC

393. GMP transport via diffusion (extracellular to periplasm) (GMPtex)
   GMP [extracellular space] → GMP [periplasm]
   Genes: ompC or phoE or ompF or ompN

394. GMP transport via diffusion (extracellular to periplasm) (reversible) (GMPtex_REV)
   GMP [periplasm] → GMP [extracellular space]
   Genes: ompC or phoE or ompF or ompN

395. IMP transport via diffusion (extracellular to periplasm) (IMPtex)
   IMP [extracellular space] → IMP [periplasm]
   Genes: phoE or ompF or ompN or ompC

396. IMP transport via diffusion (extracellular to periplasm) (reversible) (IMPtex_REV)
   IMP [periplasm] → IMP [extracellular space]
   Genes: phoE or ompF or ompN or ompC

397. Glycero-3-phospho-1-inositol transport via diffusion (extracellular to periplasm) (G3PItex)
   Sn-Glycero-3-phospho-1-inositol [extracellular space] → Sn-Glycero-3-phospho-1-inositol [periplasm]
   Genes: phoE or ompF or ompN or ompC

398. Glycero-3-phospho-1-inositol transport via diffusion (extracellular to periplasm) (reversible) (G3PItex_REV)
   Sn-Glycero-3-phospho-1-inositol [periplasm] → Sn-Glycero-3-phospho-1-inositol [extracellular space]
   Genes: phoE or ompF or ompN or ompC

399. Glycerophoglycerol transport via diffusion (extracellular to periplasm) (G3PGtex)
   Glycerophosphoglycerol [extracellular space] → Glycerophosphoglycerol [periplasm]
   Genes: phoE or ompF or ompN or ompC

400. Glycerophoglycerol transport via diffusion (extracellular to periplasm) (reversible) (G3PGtex_REV)
   Glycerophosphoglycerol [periplasm] → Glycerophosphoglycerol [extracellular space]
   Genes: phoE or ompF or ompN or ompC

401. Glycero-3-phosphoethanolamine transport via diffusion (extracellular to periplasm) (G3PEtex)
   Sn-Glycero-3-phosphoethanolamine [extracellular space] → Sn-Glycero-3-phosphoethanolamine [periplasm]
   Genes: ompF or ompN or ompC or phoE

402. Glycero-3-phosphoethanolamine transport via diffusion (extracellular to periplasm) (reversible) (G3PEtex_REV)
   Sn-Glycero-3-phosphoethanolamine [periplasm] → Sn-Glycero-3-phosphoethanolamine [extracellular space]
   Genes: ompF or ompN or ompC or phoE

403. Glycero-3-phosphocholine transport via diffusion (extracellular to periplasm) (G3PCtex)
   Sn-Glycero-3-phosphocholine [extracellular space] → Sn-Glycero-3-phosphocholine [periplasm]
   Genes: phoE or ompF or ompN or ompC

404. Glycero-3-phosphocholine transport via diffusion (extracellular to periplasm) (reversible) (G3PCtex_REV)
   Sn-Glycero-3-phosphocholine [periplasm] → Sn-Glycero-3-phosphocholine [extracellular space]
   Genes: phoE or ompF or ompN or ompC

405. UMP transport via diffusion (extracellular to periplasm) (UMPtex)
   UMP [extracellular space] → UMP [periplasm]
   Genes: ompF or ompN or ompC or phoE

406. UMP transport via diffusion (extracellular to periplasm) (reversible) (UMPtex_REV)
   UMP [periplasm] → UMP [extracellular space]
   Genes: ompF or ompN or ompC or phoE

407. D-glucose 1-phosphate transport via diffusion (G1Ptex)
   D-Glucose 1-phosphate [extracellular space] → D-Glucose 1-phosphate [periplasm]
   Genes: phoE or ompF or ompN or ompC

408. D-glucose 1-phosphate transport via diffusion (reversible) (G1Ptex_REV)
   D-Glucose 1-phosphate [periplasm] → D-Glucose 1-phosphate [extracellular space]
   Genes: phoE or ompF or ompN or ompC

409. Shikimate transport via diffusion (extracellular to periplasm) (SKMtex)
   Shikimate [extracellular space] → Shikimate [periplasm]
   Genes: phoE or ompF or ompN or ompC

410. Shikimate transport via diffusion (extracellular to periplasm) (reversible) (SKMtex_REV)
   Shikimate [periplasm] → Shikimate [extracellular space]
   Genes: phoE or ompF or ompN or ompC

411. Manganese (Mn+2) transport via diffusion (extracellular to periplasm) (MNtex)
   Manganese [extracellular space] → Manganese [periplasm]
   Genes: phoE or ompF or ompN or ompC

412. Manganese (Mn+2) transport via diffusion (extracellular to periplasm) (reversible) (MNtex_REV)
   Manganese [periplasm] → Manganese [extracellular space]
   Genes: phoE or ompF or ompN or ompC

413. D-galactose 1-phosphate transport via diffusion (extracellular to periplasm) (GAL1Ptex)
   Alpha-D-Galactose 1-phosphate [extracellular space] → Alpha-D-Galactose 1-phosphate [periplasm]
   Genes: phoE or ompF or ompN or ompC

414. D-galactose 1-phosphate transport via diffusion (extracellular to periplasm) (reversible) (GAL1Ptex_REV)
   Alpha-D-Galactose 1-phosphate [periplasm] → Alpha-D-Galactose 1-phosphate [extracellular space]
   Genes: phoE or ompF or ompN or ompC

415. Superoxide anion transport via diffusion (extracellular to periplasm) (O2Stex)
   Superoxide anion [extracellular space] → Superoxide anion [periplasm]
   Genes: ompN or ompC or phoE or ompF

416. Superoxide anion transport via diffusion (extracellular to periplasm) (reversible) (O2Stex_REV)
   Superoxide anion [periplasm] → Superoxide anion [extracellular space]
   Genes: ompN or ompC or phoE or ompF

417. L-homoserine transport via diffusion (extracellular to periplasm) (HOMtex)
   L-Homoserine [extracellular space] → L-Homoserine [periplasm]
   Genes: phoE or ompF or ompN or ompC

418. L-homoserine transport via diffusion (extracellular to periplasm) (reversible) (HOMtex_REV)
   L-Homoserine [periplasm] → L-Homoserine [extracellular space]
   Genes: phoE or ompF or ompN or ompC

419. SO2 transport via diffusion (extracellular to periplasm) (SO2tex)
   Sulfur dioxide [extracellular space] → Sulfur dioxide [periplasm]
   Genes: phoE or ompF or ompN or ompC

420. SO2 transport via diffusion (extracellular to periplasm) (reversible) (SO2tex_REV)
   Sulfur dioxide [periplasm] → Sulfur dioxide [extracellular space]
   Genes: phoE or ompF or ompN or ompC

421. DAMP transport via diffusion (extracellular to periplasm) (DAMPtex)
   DAMP [extracellular space] → DAMP [periplasm]
   Genes: phoE or ompF or ompN or ompC

422. DAMP transport via diffusion (extracellular to periplasm) (reversible) (DAMPtex_REV)
   DAMP [periplasm] → DAMP [extracellular space]
   Genes: phoE or ompF or ompN or ompC

423. DCMP transport via diffusion (extracellular to periplasm) (DCMPtex)
   DCMP [extracellular space] → DCMP [periplasm]
   Genes: phoE or ompF or ompN or ompC

424. DCMP transport via diffusion (extracellular to periplasm) (reversible) (DCMPtex_REV)
   DCMP [periplasm] → DCMP [extracellular space]
   Genes: phoE or ompF or ompN or ompC

425. DGMP transport via diffusion (extracellular to periplasm) (DGMPtex)
   DGMP [extracellular space] → DGMP [periplasm]
   Genes: phoE or ompF or ompN or ompC

426. DGMP transport via diffusion (extracellular to periplasm) (reversible) (DGMPtex_REV)
   DGMP [periplasm] → DGMP [extracellular space]
   Genes: phoE or ompF or ompN or ompC

427. DTMP transport via diffusion (extracellular to periplasm) (DTMPtex)
   DTMP [extracellular space] → DTMP [periplasm]
   Genes: phoE or ompF or ompN or ompC

428. DTMP transport via diffusion (extracellular to periplasm) (reversible) (DTMPtex_REV)
   DTMP [periplasm] → DTMP [extracellular space]
   Genes: phoE or ompF or ompN or ompC

429. O-Acetyl-L-serine transport via diffusion (extracellular to periplasm) (ACSERtex)
   O-Acetyl-L-serine [extracellular space] → O-Acetyl-L-serine [periplasm]
   Genes: ompN or ompC or phoE or ompF

430. O-Acetyl-L-serine transport via diffusion (extracellular to periplasm) (reversible) (ACSERtex_REV)
   O-Acetyl-L-serine [periplasm] → O-Acetyl-L-serine [extracellular space]
   Genes: ompN or ompC or phoE or ompF

431. D-alanyl-D-alanine (DalaDala) transport via diffusion (extracellular to periplasm) (ALAALAtex)
   D-Alanyl-D-alanine [extracellular space] → D-Alanyl-D-alanine [periplasm]
   Genes: phoE or ompF or ompN or ompC

432. D-alanyl-D-alanine (DalaDala) transport via diffusion (extracellular to periplasm) (reversible) (ALAALAtex_REV)
   D-Alanyl-D-alanine [periplasm] → D-Alanyl-D-alanine [extracellular space]
   Genes: phoE or ompF or ompN or ompC

433. Malate transport via diffusion (extracellular to periplasm) (MALtex)
   L-Malate [extracellular space] → L-Malate [periplasm]
   Genes: phoE or ompF or ompN or ompC

434. Malate transport via diffusion (extracellular to periplasm) (reversible) (MALtex_REV)
   L-Malate [periplasm] → L-Malate [extracellular space]
   Genes: phoE or ompF or ompN or ompC

435. Nitrate transport via diffusion (extracellular to periplasm) (NO3tex)
   Nitrate [extracellular space] → Nitrate [periplasm]
   Genes: ompN or phoE or ompF or ompC

436. Nitrate transport via diffusion (extracellular to periplasm) (reversible) (NO3tex_REV)
   Nitrate [periplasm] → Nitrate [extracellular space]
   Genes: ompN or phoE or ompF or ompC

437. Ribose transport via diffusion (extracellular to periplasm) (RIBtex)
   D-Ribose [extracellular space] → D-Ribose [periplasm]
   Genes: phoE or ompF or ompN or ompC

438. Ribose transport via diffusion (extracellular to periplasm) (reversible) (RIBtex_REV)
   D-Ribose [periplasm] → D-Ribose [extracellular space]
   Genes: phoE or ompF or ompN or ompC

439. Thiamine transport via diffusion (extracellular to periplasm) (THMtex)
   Thiamin [extracellular space] → Thiamin [periplasm]
   Genes: phoE or ompF or ompN or ompC

440. Thiamine transport via diffusion (extracellular to periplasm) (reversible) (THMtex_REV)
   Thiamin [periplasm] → Thiamin [extracellular space]
   Genes: phoE or ompF or ompN or ompC

441. L-xylulose transport via diffusion (extracellular to periplasm) (XYLUtex)
   L-Xylulose [extracellular space] → L-Xylulose [periplasm]
   Genes: phoE or ompF or ompN or ompC

442. L-xylulose transport via diffusion (extracellular to periplasm) (reversible) (XYLUtex_REV)
   L-Xylulose [periplasm] → L-Xylulose [extracellular space]
   Genes: phoE or ompF or ompN or ompC

443. Allose transport via diffusion (extracellular to periplasm) (ALLtex)
   D-Allose [extracellular space] → D-Allose [periplasm]
   Genes: ompF or phoE or ompN or ompC

444. Allose transport via diffusion (extracellular to periplasm) (reversible) (ALLtex_REV)
   D-Allose [periplasm] → D-Allose [extracellular space]
   Genes: ompF or phoE or ompN or ompC

445. Dihydroxyphenylacetaldehyde transport via diffusion (extracellular to periplasm) (34dhpactex)
   3,4-Dihydroxyphenylacetaldehyde [extracellular space] → 3,4-Dihydroxyphenylacetaldehyde [periplasm]
   Genes: phoE or ompF or ompN or ompC

446. Dihydroxyphenylacetaldehyde transport via diffusion (extracellular to periplasm) (reversible) (34dhpactex_REV)
   3,4-Dihydroxyphenylacetaldehyde [periplasm] → 3,4-Dihydroxyphenylacetaldehyde [extracellular space]
   Genes: phoE or ompF or ompN or ompC

447. L-proline transport via diffusion (extracellular to periplasm) (PROtex)
   L-Proline [extracellular space] → L-Proline [periplasm]
   Genes: ompN or ompC or phoE or ompF

448. L-proline transport via diffusion (extracellular to periplasm) (reversible) (PROtex_REV)
   L-Proline [periplasm] → L-Proline [extracellular space]
   Genes: ompN or ompC or phoE or ompF

449. 2,3-diaminopropionate transport via diffusion (23DAPPAtex)
   2,3-diaminopropionate [extracellular space] → 2,3-diaminopropionate [periplasm]
   Genes: phoE or ompF or ompN or ompC

450. 2,3-diaminopropionate transport via diffusion (reversible) (23DAPPAtex_REV)
   2,3-diaminopropionate [periplasm] → 2,3-diaminopropionate [extracellular space]
   Genes: phoE or ompF or ompN or ompC

451. Guanosine transport via diffusion (extracellular to periplasm) (GSNtex)
   Guanosine [extracellular space] → Guanosine [periplasm]
   Genes: phoE or ompF or ompN or ompC

452. Guanosine transport via diffusion (extracellular to periplasm) (reversible) (GSNtex_REV)
   Guanosine [periplasm] → Guanosine [extracellular space]
   Genes: phoE or ompF or ompN or ompC

453. D-sorbitol transport via diffusion (extracellular to periplasm) (SBTtex)
   D-Sorbitol [extracellular space] → D-Sorbitol [periplasm]
   Genes: phoE or ompF or ompN or ompC

454. D-sorbitol transport via diffusion (extracellular to periplasm) (reversible) (SBTtex_REV)
   D-Sorbitol [periplasm] → D-Sorbitol [extracellular space]
   Genes: phoE or ompF or ompN or ompC

455. Formate transport via diffusion (extracellular to periplasm) (FORtex)
   Formate [extracellular space] → Formate [periplasm]
   Genes: phoE or ompF or ompN or ompC

456. Formate transport via diffusion (extracellular to periplasm) (reversible) (FORtex_REV)
   Formate [periplasm] → Formate [extracellular space]
   Genes: phoE or ompF or ompN or ompC

457. Alpha-ketoglutarate transport via diffusion (extracellular to periplasm) (AKGtex)
   2-Oxoglutarate [extracellular space] → 2-Oxoglutarate [periplasm]
   Genes: phoE or ompF or ompN or ompC

458. Alpha-ketoglutarate transport via diffusion (extracellular to periplasm) (reversible) (AKGtex_REV)
   2-Oxoglutarate [periplasm] → 2-Oxoglutarate [extracellular space]
   Genes: phoE or ompF or ompN or ompC

459. Allantoin transport via diffusion (extracellular to periplasm) (ALLTNtex)
   Allantoin [extracellular space] → Allantoin [periplasm]
   Genes: phoE or ompF or ompN or ompC

460. Allantoin transport via diffusion (extracellular to periplasm) (reversible) (ALLTNtex_REV)
   Allantoin [periplasm] → Allantoin [extracellular space]
   Genes: phoE or ompF or ompN or ompC

461. L-asparagine transport via diffusion (extracellular to periplasm) (ASNtex)
   L-Asparagine [extracellular space] → L-Asparagine [periplasm]
   Genes: phoE or ompF or ompN or ompC

462. L-asparagine transport via diffusion (extracellular to periplasm) (reversible) (ASNtex_REV)
   L-Asparagine [periplasm] → L-Asparagine [extracellular space]
   Genes: phoE or ompF or ompN or ompC

463. Propanal transport via diffusion (extracellular to periplasm) (PPALtex)
   Propanal [extracellular space] → Propanal [periplasm]
   Genes: phoE or ompF or ompN or ompC

464. Propanal transport via diffusion (extracellular to periplasm) (reversible) (PPALtex_REV)
   Propanal [periplasm] → Propanal [extracellular space]
   Genes: phoE or ompF or ompN or ompC

465. Calcium (Ca+2) transport via diffusion (extracellular to periplasm) (CA2tex), EC 3.6.3.8
   Calcium [extracellular space] → Calcium [periplasm]
   Genes: phoE or ompF or ompN or ompC

466. Calcium (Ca+2) transport via diffusion (extracellular to periplasm) (reversible) (CA2tex_REV), EC 3.6.3.8
   Calcium [periplasm] → Calcium [extracellular space]
   Genes: phoE or ompF or ompN or ompC

467. Copper (Cu+1) transport via diffusion (extracellular to periplasm) (CUtex)
   Cu+ [extracellular space] → Cu+ [periplasm]
   Genes: phoE or ompF or ompN or ompC

468. Copper (Cu+1) transport via diffusion (extracellular to periplasm) (reversible) (CUtex_REV)
   Cu+ [periplasm] → Cu+ [extracellular space]
   Genes: phoE or ompF or ompN or ompC

469. (R)-Propane-1,2-diol transport via diffusion (extracellular to periplasm) (12PPDRtex)
   (R)-Propane-1,2-diol [extracellular space] → (R)-Propane-1,2-diol [periplasm]
   Genes: phoE or ompF or ompN or ompC

470. (R)-Propane-1,2-diol transport via diffusion (extracellular to periplasm) (reversible) (12PPDRtex_REV)
   (R)-Propane-1,2-diol [periplasm] → (R)-Propane-1,2-diol [extracellular space]
   Genes: phoE or ompF or ompN or ompC

471. L-Prolinylglycine transport via diffusion (extracellular to periplasm) (PROGLYtex)
   L-Prolinylglycine [extracellular space] → L-Prolinylglycine [periplasm]
   Genes: phoE or ompF or ompN or ompC

472. L-Prolinylglycine transport via diffusion (extracellular to periplasm) (reversible) (PROGLYtex_REV)
   L-Prolinylglycine [periplasm] → L-Prolinylglycine [extracellular space]
   Genes: phoE or ompF or ompN or ompC

473. Fructose 6-phosphate transport via diffusion (extracellular to periplasm) (F6Ptex)
   D-Fructose 6-phosphate [extracellular space] → D-Fructose 6-phosphate [periplasm]
   Genes: phoE or ompF or ompN or ompC

474. Fructose 6-phosphate transport via diffusion (extracellular to periplasm) (reversible) (F6Ptex_REV)
   D-Fructose 6-phosphate [periplasm] → D-Fructose 6-phosphate [extracellular space]
   Genes: phoE or ompF or ompN or ompC

475. D-glucosamine 6-phosphate transport via diffusion (extracellular to periplasm) (GAMAN6Ptex)
   D-Glucosamine 6-phosphate [extracellular space] → D-Glucosamine 6-phosphate [periplasm]
   Genes: phoE or ompF or ompN or ompC

476. D-glucosamine 6-phosphate transport via diffusion (extracellular to periplasm) (reversible) (GAMAN6Ptex_REV)
   D-Glucosamine 6-phosphate [periplasm] → D-Glucosamine 6-phosphate [extracellular space]
   Genes: phoE or ompF or ompN or ompC

477. L-Cysteinylglycine transport via diffusion (extracellular to periplasm) (CGLYtex)
   Cys Gly [extracellular space] → Cys Gly [periplasm]
   Genes: phoE or ompF or ompN or ompC

478. L-Cysteinylglycine transport via diffusion (extracellular to periplasm) (reversible) (CGLYtex_REV)
   Cys Gly [periplasm] → Cys Gly [extracellular space]
   Genes: phoE or ompF or ompN or ompC

479. Glutathione (ox) transport via diffusion (extracellular to periplasm) (GTHOXtex)
   Oxidized glutathione [extracellular space] → Oxidized glutathione [periplasm]
   Genes: phoE or ompF or ompN or ompC

480. Glutathione (ox) transport via diffusion (extracellular to periplasm) (reversible) (GTHOXtex_REV)
   Oxidized glutathione [periplasm] → Oxidized glutathione [extracellular space]
   Genes: phoE or ompF or ompN or ompC

481. Glutathione transport via diffusion (extracellular to periplasm) (GTHRDtex)
   Reduced glutathione [extracellular space] → Reduced glutathione [periplasm]
   Genes: phoE or ompF or ompN or ompC

482. Glutathione transport via diffusion (extracellular to periplasm) (reversible) (GTHRDtex_REV)
   Reduced glutathione [periplasm] → Reduced glutathione [extracellular space]
   Genes: phoE or ompF or ompN or ompC

483. L-galactonate transport via diffusion (extracellular to periplasm) (GALCTNLtex)
   L-Galactonate [extracellular space] → L-Galactonate [periplasm]
   Genes: ompC or ompN or ompF or phoE

484. L-galactonate transport via diffusion (extracellular to periplasm) (reversible) (GALCTNLtex_REV)
   L-Galactonate [periplasm] → L-Galactonate [extracellular space]
   Genes: ompC or ompN or ompF or phoE

485. D-Malate transport via diffusion (extracellular to periplasm) (MALDtex)
   D-Malate [extracellular space] → D-Malate [periplasm]
   Genes: ompN or ompC or phoE or ompF

486. D-Malate transport via diffusion (extracellular to periplasm) (reversible) (MALDtex_REV)
   D-Malate [periplasm] → D-Malate [extracellular space]
   Genes: ompN or ompC or phoE or ompF

487. Orotate transport via diffusion (extracellular to periplasm) (OROTtex)
   Orotate [extracellular space] → Orotate [periplasm]
   Genes: ompN or ompF or ompC or phoE

488. Orotate transport via diffusion (extracellular to periplasm) (reversible) (OROTtex_REV)
   Orotate [periplasm] → Orotate [extracellular space]
   Genes: ompN or ompF or ompC or phoE

489. 5-Dehydro-D-gluconate transport via diffusion (extracellular to periplasm) (5DGLCNtex)
   5-Dehydro-D-gluconate [extracellular space] → 5-Dehydro-D-gluconate [periplasm]
   Genes: ompN or phoE or ompF or ompC

490. 5-Dehydro-D-gluconate transport via diffusion (extracellular to periplasm) (reversible) (5DGLCNtex_REV)
   5-Dehydro-D-gluconate [periplasm] → 5-Dehydro-D-gluconate [extracellular space]
   Genes: ompN or phoE or ompF or ompC

491. Tungstate transport via diffusion (extracellular to periplasm) (TUNGStex)
   Tungstate [extracellular space] → Tungstate [periplasm]
   Genes: ompF or ompC or ompN or phoE

492. Tungstate transport via diffusion (extracellular to periplasm) (reversible) (TUNGStex_REV)
   Tungstate [periplasm] → Tungstate [extracellular space]
   Genes: ompF or ompC or ompN or phoE

493. 5-Methylthio-D-ribose transport via proton diffusion (extracellular to periplasm) (5MTRtex)
   5-Methylthio-D-ribose [extracellular space] → 5-Methylthio-D-ribose [periplasm]
   Genes: ompN or ompF or ompC or phoE

494. 5-Methylthio-D-ribose transport via proton diffusion (extracellular to periplasm) (reversible) (5MTRtex_REV)
   5-Methylthio-D-ribose [periplasm] → 5-Methylthio-D-ribose [extracellular space]
   Genes: ompN or ompF or ompC or phoE

495. Propionate transport via diffusion (PPAtex)
   Propionate (n-C3:0) [extracellular space] → Propionate (n-C3:0) [periplasm]
   Genes: phoE or ompN or ompF or ompC

496. Propionate transport via diffusion (reversible) (PPAtex_REV)
   Propionate (n-C3:0) [periplasm] → Propionate (n-C3:0) [extracellular space]
   Genes: phoE or ompN or ompF or ompC

497. Psicoselysine transporter via diffusion (extracellular) (PSCLYStex)
   Psicoselysine [extracellular space] → Psicoselysine [periplasm]
   Genes: ompF or ompC or ompN or phoE

498. Psicoselysine transporter via diffusion (extracellular) (reversible) (PSCLYStex_REV)
   Psicoselysine [periplasm] → Psicoselysine [extracellular space]
   Genes: ompF or ompC or ompN or phoE

499. Thymine transport via diffusion (extracellular to periplasm) (THYMtex)
   Thymine [extracellular space] → Thymine [periplasm]
   Genes: phoE or ompN or ompC or ompF

500. Thymine transport via diffusion (extracellular to periplasm) (reversible) (THYMtex_REV)
   Thymine [periplasm] → Thymine [extracellular space]
   Genes: phoE or ompN or ompC or ompF

501. L-alanyl-D-glutamate transport via diffusion (extracellular to periplasm) (LALADGLUtex)
   L-alanine-D-glutamate [extracellular space] → L-alanine-D-glutamate [periplasm]
   Genes: ompC or ompN or phoE or ompF

502. L-alanyl-D-glutamate transport via diffusion (extracellular to periplasm) (reversible) (LALADGLUtex_REV)
   L-alanine-D-glutamate [periplasm] → L-alanine-D-glutamate [extracellular space]
   Genes: ompC or ompN or phoE or ompF

503. 3-hydroxypropionate transport via diffusion (extracellular to periplasm) (3HPPtex)
   3-Hydroxypropanoate [extracellular space] → 3-Hydroxypropanoate [periplasm]
   Genes: ompN or ompF or ompC or phoE

504. 3-hydroxypropionate transport via diffusion (extracellular to periplasm) (reversible) (3HPPtex_REV)
   3-Hydroxypropanoate [periplasm] → 3-Hydroxypropanoate [extracellular space]
   Genes: ompN or ompF or ompC or phoE

505. Minocycline transport via diffusion (extracellular to periplasm) (MINCYCtex)
   Minocycline [extracellular space] → Minocycline [periplasm]
   Genes: ompN or phoE or ompF or ompC

506. Minocycline transport via diffusion (extracellular to periplasm) (reversible) (MINCYCtex_REV)
   Minocycline [periplasm] → Minocycline [extracellular space]
   Genes: ompN or phoE or ompF or ompC

507. Doxorubicin transport via diffusion (extracellular to periplasm) (DOXRBCNtex)
   Doxorubicin [extracellular space] → Doxorubicin [periplasm]
   Genes: ompF or ompC or ompN or phoE

508. Doxorubicin transport via diffusion (extracellular to periplasm) (reversible) (DOXRBCNtex_REV)
   Doxorubicin [periplasm] → Doxorubicin [extracellular space]
   Genes: ompF or ompC or ompN or phoE

509. Selenate transport via diffusion (extracellular to periplasm) (SELtex)
   Selenate [extracellular space] → Selenate [periplasm]
   Genes: ompN or ompF or ompC or phoE

510. Selenate transport via diffusion (extracellular to periplasm) (reversible) (SELtex_REV)
   Selenate [periplasm] → Selenate [extracellular space]
   Genes: ompN or ompF or ompC or phoE

511. Methanol transport via diffusion (extracellular to periplasm) (MEOHtex)
   Methanol [extracellular space] → Methanol [periplasm]
   Genes: ompF or ompN or ompC or phoE

512. Methanol transport via diffusion (extracellular to periplasm) (reversible) (MEOHtex_REV)
   Methanol [periplasm] → Methanol [extracellular space]
   Genes: ompF or ompN or ompC or phoE

513. Tetracycline transport via diffusion (extracellular to periplasm) (TTRCYCtex)
   Tetracycline [extracellular space] → Tetracycline [periplasm]
   Genes: ompF or phoE or ompN or ompC

514. Tetracycline transport via diffusion (extracellular to periplasm) (reversible) (TTRCYCtex_REV)
   Tetracycline [periplasm] → Tetracycline [extracellular space]
   Genes: ompF or phoE or ompN or ompC

515. Chloramphenicol transport via diffusion (extracellular to periplasm) (CMtex)
   Chloramphenicol [extracellular space] → Chloramphenicol [periplasm]
   Genes: ompC or ompF or ompN or phoE

516. Chloramphenicol transport via diffusion (extracellular to periplasm) (reversible) (CMtex_REV)
   Chloramphenicol [periplasm] → Chloramphenicol [extracellular space]
   Genes: ompC or ompF or ompN or phoE

517. L-alanyl-L-glutamate transport via diffusion (extracellular to periplasm) (LALALGLUtex)
   L-alanine-L-glutamate [extracellular space] → L-alanine-L-glutamate [periplasm]
   Genes: ompN or phoE or ompF or ompC

518. L-alanyl-L-glutamate transport via diffusion (extracellular to periplasm) (reversible) (LALALGLUtex_REV)
   L-alanine-L-glutamate [periplasm] → L-alanine-L-glutamate [extracellular space]
   Genes: ompN or phoE or ompF or ompC

519. Selenite transport via diffusion (extracellular to periplasm) (SLNTtex)
   Selenite [extracellular space] → Selenite [periplasm]
   Genes: ompN or ompF or ompC or phoE

520. Selenite transport via diffusion (extracellular to periplasm) (reversible) (SLNTtex_REV)
   Selenite [periplasm] → Selenite [extracellular space]
   Genes: ompN or ompF or ompC or phoE

521. D-tartrate transport via diffusion (extracellular to periplasm) (TARTRDtex)
   D-tartrate [extracellular space] → D-tartrate [periplasm]
   Genes: ompN or ompC or phoE or ompF

522. D-tartrate transport via diffusion (extracellular to periplasm) (reversible) (TARTRDtex_REV)
   D-tartrate [periplasm] → D-tartrate [extracellular space]
   Genes: ompN or ompC or phoE or ompF

523. Biotin transport via diffusion (extracellular to periplasm) (BTNtex)
   Biotin [extracellular space] → Biotin [periplasm]
   Genes: ompC or ompN or phoE or ompF

524. Biotin transport via diffusion (extracellular to periplasm) (reversible) (BTNtex_REV)
   Biotin [periplasm] → Biotin [extracellular space]
   Genes: ompC or ompN or phoE or ompF

525. Pyridoxal transport via diffusion (extracellular) (PYDXtex)
   Pyridoxal [extracellular space] → Pyridoxal [periplasm]
   Genes: ompC or ompF or ompN or phoE

526. Pyridoxal transport via diffusion (extracellular) (reversible) (PYDXtex_REV)
   Pyridoxal [periplasm] → Pyridoxal [extracellular space]
   Genes: ompC or ompF or ompN or phoE

527. Pyridoxine transport via diffusion (extracellular) (PYDXNtex)
   Pyridoxine [extracellular space] → Pyridoxine [periplasm]
   Genes: ompC or ompF or ompN or phoE

528. Pyridoxine transport via diffusion (extracellular) (reversible) (PYDXNtex_REV)
   Pyridoxine [periplasm] → Pyridoxine [extracellular space]
   Genes: ompC or ompF or ompN or phoE

529. D-xylonate transport via diffusion (extracellular) (DXYLONtex)
   D-Xylonate [extracellular space] → D-Xylonate [periplasm]
   Genes: ompN or ompF or ompC

530. D-xylonate transport via diffusion (extracellular) (reversible) (DXYLONtex_REV)
   D-Xylonate [periplasm] → D-Xylonate [extracellular space]
   Genes: ompN or ompF or ompC

531. Pyridoxamine transport via diffusion (extracellular) (PYDAMtex)
   Pyridoxamine [extracellular space] → Pyridoxamine [periplasm]
   Genes: ompC or ompF or ompN or phoE

532. Pyridoxamine transport via diffusion (extracellular) (reversible) (PYDAMtex_REV)
   Pyridoxamine [periplasm] → Pyridoxamine [extracellular space]
   Genes: ompC or ompF or ompN or phoE

533. Pseudouridine transport via diffusion (extracellular to periplasm) (PSURItex)
   Pseudouridine [extracellular space] → Pseudouridine [periplasm]
   Genes: ompF or ompN or ompC or phoE

534. Pseudouridine transport via diffusion (extracellular to periplasm) (reversible) (PSURItex_REV)
   Pseudouridine [periplasm] → Pseudouridine [extracellular space]
   Genes: ompF or ompN or ompC or phoE

535. Chitobiose transport via diffusion (extracellular to periplasm) (CHTBStex)
   N,N'-diacetylchitobiose [extracellular space] → N,N'-diacetylchitobiose [periplasm]
   Genes: ompC or ompF or ompN or phoE or chiP

536. Chitobiose transport via diffusion (extracellular to periplasm) (reversible) (CHTBStex_REV)
   N,N'-diacetylchitobiose [periplasm] → N,N'-diacetylchitobiose [extracellular space]
   Genes: ompC or ompF or ompN or phoE or chiP

537. D-carnitine transport via diffusion (extracellular to periplasm) (CRNDtex)
   D-Carnitine [extracellular space] → D-Carnitine [periplasm]
   Genes: ompN or ompC or phoE or ompF

538. D-carnitine transport via diffusion (extracellular to periplasm) (reversible) (CRNDtex_REV)
   D-Carnitine [periplasm] → D-Carnitine [extracellular space]
   Genes: ompN or ompC or phoE or ompF

539. Cellobiose transport transport via diffusion extracellular to periplasm (CLBtex)
   Cellobiose [extracellular space] → Cellobiose [periplasm]
   Genes: phoE or ompN or ompF or ompC

540. Cellobiose transport transport via diffusion extracellular to periplasm  (reversible) (CLBtex_REV)
   Cellobiose [periplasm] → Cellobiose [extracellular space]
   Genes: phoE or ompN or ompF or ompC

541. Uric acid transport (URATEtex)
   Urate [extracellular space] → Urate [periplasm]
   Genes: ompC or phoE or ompF or ompN

542. Uric acid transport (reversible) (URATEtex_REV)
   Urate [periplasm] → Urate [extracellular space]
   Genes: ompC or phoE or ompF or ompN

543. Fluoride transport via diffusion (Ftex)
   Fluoride [periplasm] → Fluoride [extracellular space]
   Genes: phoE or ompF or ompC or ompN

544. Fluoride transport via diffusion (reversible) (Ftex_REV)
   Fluoride [extracellular space] → Fluoride [periplasm]
   Genes: phoE or ompF or ompC or ompN

545. L cystine transport via diffusion extracellular to periplasm (CYSItex)
   L Cystine [extracellular space] → L Cystine [periplasm]
   Genes: ompF or phoE or ompN or ompC

546. L cystine transport via diffusion extracellular to periplasm  (reversible) (CYSItex_REV)
   L Cystine [periplasm] → L Cystine [extracellular space]
   Genes: ompF or phoE or ompN or ompC

547. Fusidic acid transport via diffusion (extracellular to periplasm) (FUSAtex)
   Fusidic acid [extracellular space] → Fusidic acid [periplasm]
   Genes: ompC or ompF or ompN or phoE

548. Fusidic acid transport via diffusion (extracellular to periplasm) (reversible) (FUSAtex_REV)
   Fusidic acid [periplasm] → Fusidic acid [extracellular space]
   Genes: ompC or ompF or ompN or phoE

549. Quinate transport via diffusion (extracellular to periplasm) (QUIN2tex)
   Quinate [extracellular space] → Quinate [periplasm]
   Genes: ompC or ompN or phoE or ompF

550. Quinate transport via diffusion (extracellular to periplasm) (reversible) (QUIN2tex_REV)
   Quinate [periplasm] → Quinate [extracellular space]
   Genes: ompC or ompN or phoE or ompF